28035.9 (emmamglass/PATHGENN): Pentose and glucuronate interconversions
Organism: Staphylococcus lugdunensis
9 reactions and 10 genes.
The model file names no subsystems; reactions are grouped by the subsystem or pathway that their identifiers have in BiGG, VMH, KEGG or MetaCyc, so a group may be only a fragment of its pathway.
The model names genes by KEGG entries, such as slg:SLGD_02536. These are probably homologs, not this organism's own genes.

1. 2,3-cis-polyol(DPN) dehydrogenase (C3-5), EC 1.1.1.9
   Xylitol + NAD <=> D-Lyxulose + NADH + H+  (cytosol)
   Genes: slg:SLGD_02536

2. Xylulokinase, EC 2.7.1.17
   ATP + D-Lyxulose <=> ADP + H+ + D-Xylulose5-phosphate  (cytosol)
   Genes: slg:SLGD_00467

3. L-ribulose-5-phosphate 4-epimerase, EC 5.1.3.4
   L-ribulose-5-phosphate <=> D-Xylulose5-phosphate  (cytosol)
   Genes: slg:SLGD_01532

4. 2,5-dioxopentanoate:NADP+ 5-oxidoreductase, EC 1.2.1.26, 1.2.1.3
   2,5-Dioxopentanoate + H2O + NADP <=> NADPH + 2-Oxoglutarate + 2 H+  (cytosol)
   Genes: slg:SLGD_01007 or slg:SLGD_00479 or slg:SLGD_00902

5. 3-dehydro-L-gulonate-6-phosphate carboxy-lyase, EC 4.1.1.85
   3-keto-L-gulonate-6-phosphate + H+ => L-Xylulose 5-phosphate + CO2  (cytosol)
   Genes: slg:SLGD_01530

6. Ribulose Phosphate 3 Epimerase, EC 5.-.-.-, 5.1.3.1, 5.1.3.22
   L-ribulose-5-phosphate <=> L-Xylulose 5-phosphate  (cytosol)
   Genes: slg:SLGD_01531

7. GALU, EC 2.7.7.9
   UTP + Glucose-1-phosphate <=> PPi + UDP-glucose  (cytosol)
   Genes: slg:SLGD_00509

8. ATP:D-ribulose 5-phosphotransferase, EC 2.7.1.16
   alpha-D-Ribulose + ATP <=> ADP + H+ + D-Ribulose5-phosphate  (cytosol)
   Genes: lpl:lp_3556

9. ATP:L-ribulose 5-phosphotransferase, EC 2.7.1.16
   L-Ribulose + ATP <=> L-ribulose-5-phosphate + ADP + H+  (cytosol)
   Genes: lpl:lp_3556